143387.63 (emmamglass/ProbioticsAndWomensHealth): Ubiquinone and other terpenoid-quinone biosynthesis
Organism: Fusobacterium necrophorum subsp. funduliforme
12 reactions and 12 genes.
The model file names no subsystems; reactions are grouped by the subsystem or pathway that their identifiers have in BiGG, VMH, KEGG or MetaCyc, so a group may be only a fragment of its pathway.
Gene identifiers with a prefix, such as psub:Pelsub_P1928, appear to be sequence matches in KEGG and can belong to other species.

1. R08774, EC 2.1.1.201
   2-Polyprenyl-6-methoxy-1,4-benzoquinone + S-Adenosyl-L-methionine <=> 2-Polyprenyl-3-methyl-6-methoxy-1,4-benzoquinone + S-Adenosyl-homocysteine + H+  (cytosol)
   Genes: psub:Pelsub_P1928 or krh:KRH_14350

2. S-Adenosyl-L-Methione:Demethylmenaquinone Methyltransferase, EC 2.1.1.163
   2dmmq7 + S-Adenosyl-L-methionine <=> mql7 + S-Adenosyl-homocysteine + H+  (cytosol)
   Genes: psub:Pelsub_P1928 or krh:KRH_14350

3. S-adenosyl-L-methione:demethylmenaquinol methyltransferase, EC 2.1.1.163
   Demethylmenaquinol + S-Adenosyl-L-methionine <=> Menaquinol + S-Adenosyl-homocysteine + H+  (cytosol)
   Genes: psub:Pelsub_P1928 or krh:KRH_14350

4. R05614, EC 2.1.1.64
   2-Octaprenyl-3-methyl-5-hydroxy-6-methoxy-1,4-benzoquinone + S-Adenosyl-L-methionine <=> Ubiquinone-8 + S-Adenosyl-homocysteine + 3 H+  (cytosol)
   Genes: ped:ING2D1G_0331 or wfu:AXE80_12400 or bhan:CGC63_11090 or blau:DQQ01_10870

5. S-Adenosyl-L-Methionine:3-(All-Trans-Octaprenyl)Benzene-1,2-Diol 2-O-Methyltransferase, EC 2.1.1.222
   2-Octaprenyl-6-hydroxyphenol + S-Adenosyl-L-methionine <=> 2-Octaprenyl-6-methoxyphenol + S-Adenosyl-homocysteine + H+  (cytosol)
   Genes: ped:ING2D1G_0331 or wfu:AXE80_12400 or bhan:CGC63_11090 or blau:DQQ01_10870

6. S-Adenosyl-L-Methionine:3-Polyprenylcatechol 1-O-Methyltransferase;, EC 2.1.1.-, 2.1.1.222
   3-Polyprenylcatechol + S-Adenosyl-L-methionine <=> 2-Polyprenyl-6-methoxyphenol + S-Adenosyl-homocysteine + H+  (cytosol)
   Genes: ped:ING2D1G_0331 or wfu:AXE80_12400 or bhan:CGC63_11090 or blau:DQQ01_10870

7. R08781, EC 2.1.1.114, 2.1.1.64
   2-Polyprenyl-3-methyl-5-hydroxy-6-methoxy-1,4-benzoquinone + S-Adenosyl-L-methionine <=> S-Adenosyl-homocysteine + Q  (cytosol)
   Genes: ped:ING2D1G_0331 or wfu:AXE80_12400 or bhan:CGC63_11090 or blau:DQQ01_10870

8. Nadh:Menaquinone Oxidoreductase, EC 1.6.5.2
   NADH + H+ + mql7 <=> NAD + Menaquinol  (cytosol)
   Genes: dwd:DSCW_49790 or dat:HRM2_16600

9. rxn03397_c, EC 2.1.1.201
   2-Octaprenyl-6-methoxy-1,4-benzoquinone + S-Adenosyl-L-methionine => 2-Octaprenyl-3-methyl-6-methoxy-1,4-benzoquinone + S-Adenosyl-homocysteine + H+  (cytosol)
   Genes: psub:Pelsub_P1928 or krh:KRH_14350

10. rxn04674, EC 2.1.1.163
   Demethylphylloquinone + S-Adenosyl-L-methionine => Vitamin K1 + S-Adenosyl-homocysteine + H+  (cytosol)
   Genes: psub:Pelsub_P1928 or krh:KRH_14350

11. Tyrosine Transaminase, EC 2.6.1.1, 2.6.1.5, 2.6.1.57
   L-Tyrosine + 2-Oxoglutarate <=> p-hydroxyphenylpyruvate + L-Glutamate  (cytosol)
   Genes: fnf:BSQ88_03895 or fnf:BSQ88_03345 or mdv:C5Q96_00430

12. 4-Hydroxybenzoyl-CoA hydrolase, EC 3.1.2.23
   4-Hydroxybenzoyl-CoA + H2O => 4-Hydroxybenzoate + CoA + H+  (cytosol)
   Genes: emo:DM558_14475

Genes: psub:Pelsub_P1928, krh:KRH_14350, fnf:BSQ88_03895, fnf:BSQ88_03345, mdv:C5Q96_00430, ped:ING2D1G_0331, wfu:AXE80_12400, bhan:CGC63_11090, blau:DQQ01_10870, emo:DM558_14475, dwd:DSCW_49790, dat:HRM2_16600